Lactobacillus paracasei NRIC 1981 (Tjmoutinho/Lactobacillus): Valine, leucine and isoleucine degradation
Organism: Lacticaseibacillus paracasei NRIC 1981
13 reactions and 5 genes.
The model file names no subsystems; reactions are grouped by the subsystem or pathway that their identifiers have in BiGG, VMH, KEGG or MetaCyc, so a group may be only a fragment of its pathway.

- Dihydrolipoamide + Isobutyryl-CoA <=> CoA + S-(2-Methylpropionyl)-dihydrolipoamide in the cytosol. 2-methylpropanoyl-CoA:enzyme N6-(dihydrolipoyl)lysine S-(2-methylpropanoyl)transferase (EC 2.3.1.168), encoded by 1435040_._3_._peg_._1096.
- Lipoamide + 2-Methyl-1-hydroxypropyl-TPP <=> TPP + S-(2-Methylpropionyl)-dihydrolipoamide in the cytosol. rxn07431 (EC 1.2.4.4), encoded by 1435040_._3_._peg_._1097 and 1435040_._3_._peg_._1098.
- TPP + H+ + 3MOP => CO2 + 2-Methyl-1-hydroxybutyl-TPP in the cytosol. rxn07434 (EC 1.2.4.4), encoded by 1435040_._3_._peg_._1097 and 1435040_._3_._peg_._1098.
- Lipoamide + 2-Methyl-1-hydroxybutyl-TPP <=> TPP + S-(2-Methylbutanoyl)-dihydrolipoamide-E in the cytosol. rxn07435 (EC 1.2.4.4), encoded by 1435040_._3_._peg_._1097 and 1435040_._3_._peg_._1098.
- Lipoamide + 3-Methyl-1-hydroxybutyl-TPP <=> TPP + S-(3-Methylbutanoyl)-dihydrolipoamide-E in the cytosol. rxn07433 (EC 1.2.4.4), encoded by 1435040_._3_._peg_._1097 and 1435040_._3_._peg_._1098.
- TPP + H+ + 3-Methyl-2-oxobutanoate => CO2 + 2-Methyl-1-hydroxypropyl-TPP in the cytosol. rxn07430 (EC 1.2.4.4), encoded by 1435040_._3_._peg_._1097 and 1435040_._3_._peg_._1098.
- TPP + H+ + 4MOP => CO2 + 3-Methyl-1-hydroxybutyl-TPP in the cytosol. rxn07432 (EC 1.2.4.4), encoded by 1435040_._3_._peg_._1097 and 1435040_._3_._peg_._1098.
- Dihydrolipoamide + Isovaleryl-CoA <=> CoA + S-(3-Methylbutanoyl)-dihydrolipoamide-E in the cytosol. 3-methylbutanoyl-CoA:enzyme N6-(dihydrolipoyl)lysine S-(3-methylbutanoyl)transferase (EC 2.3.1.168), encoded by 1435040_._3_._peg_._1096.
- Dihydrolipoamide + 2-Methylbutyryl-CoA <=> CoA + S-(2-Methylbutanoyl)-dihydrolipoamide-E in the cytosol. (S)-2-methylbutanoyl-CoA:enzyme N6-(dihydrolipoyl)lysine S-(2-methylbutanoyl)transferase (EC 2.3.1.168), encoded by 1435040_._3_._peg_._1096.
- 2-Oxoglutarate + L-Isoleucine <=> L-Glutamate + 3MOP in the cytosol. L-Isoleucine:2-oxoglutarate aminotransferase (EC 2.6.1.42), encoded by 1435040_._3_._peg_._1481.
- 2-Oxoglutarate + L-Valine <=> L-Glutamate + 3-Methyl-2-oxobutanoate in the cytosol. L-Valine:2-oxoglutarate aminotransferase (EC 2.6.1.42, 2.6.1.6), encoded by 1435040_._3_._peg_._1481.
- 2-Oxoglutarate + L-Leucine <=> L-Glutamate + 4MOP in the cytosol. L-Leucine:2-oxoglutarate aminotransferase (EC 2.6.1.42, 2.6.1.6, 2.6.1.67), encoded by 1435040_._3_._peg_._1481.
- Acetyl-CoA + Propionyl-CoA <=> CoA + 2-Methylacetoacetyl-CoA in the cytosol. acetyl-CoA:propanoyl-CoA 2-C-acetyltransferase (EC 2.3.1.16, 2.3.1.9), encoded by 1435040_._3_._peg_._745.